Cardiolipin Biosynthesis CL(i-12:0/a-17:0/i-21:0/i-15:0) (SMP0050369, PW051277)

Organism: Homo sapiens
Category: Disease

Summary
Cardiolipin (CL) is an important component of the inner mitochondrial membrane where it constitutes about 20% of the total lipid composition. It is essential for the optimal function of numerous enzymes that are involved in mitochondrial energy metabolism. (Wikipedia) Cardiolipin biosynthesis occurs mainly in the mitochondria, but there also exists an alternative synthesis route for CDP-diacylglycerol that takes place in the endoplasmic reticulum. This second route may supplement this pathway. All membrane-localized enzymes are coloured dark green in the image. First, dihydroxyacetone phosphate (or glycerone phosphate) from glycolysis is used by the cytosolic enzyme glycerol-3-phosphate dehydrogenase [NAD(+)] to synthesize sn-glycerol 3-phosphate. Second, the mitochondrial outer membrane enzyme glycerol-3-phosphate acyltransferase esterifies an acyl-group to the sn-1 position of sn-glycerol 3-phosphate to form 1-acyl-sn-glycerol 3-phosphate (lysophosphatidic acid or LPA). Third, the enzyme 1-acyl-sn-glycerol-3-phosphate acyltransferase converts LPA into phosphatidic acid (PA or 1,2-diacyl-sn-glycerol 3-phosphate) by esterifying an acyl-group to the sn-2 position of the glycerol backbone. PA is then transferred to the inner mitochondrial membrane to continue cardiolipin synthesis. Fourth, magnesium-dependent phosphatidate cytidylyltransferase catalyzes the conversion of PA into CDP-diacylglycerol. Fifth, CDP-diacylglycerol--glycerol-3-phosphate 3-phosphatidyltransferase synthesizes phosphatidylglycerophosphate (PGP). Sixth, phosphatidylglycerophosphatase and protein-tyrosine phosphatase dephosphorylates PGP to form phosphatidylglycerol (PG). Last, cardiolipin synthase catalyzes the synthesis of cardiolipin by transferring a phosphatidyl group from a second CDP-diacylglycerol to PG. It requires a divalent metal cation cofactor. Newly synthesized cardiolipins undergo remodeling, a process carried out by the enzyme tafazzin. A mutated tafazzin gene disrupts this post-synthetic remodeling and causes Barth syndrome (BTHS), an X-linked human disease (PMID: 16973164). BTHS patients seem to lack acyl specificity and consequently, many potential cardiolipin species can exist (PMID: 16226238).

Proteins
Phosphatidate cytidylyltransferase 2 (CDS2, O95674); Cardiolipin synthase (CRLS1, Q9UJA2); CDP-diacylglycerol--glycerol-3-phosphate 3-phosphatidyltransferase, mitochondrial (PGS1, Q32NB8); Glycerol-3-phosphate acyltransferase 1, mitochondrial (GPAM, Q9HCL2); Glycerol-3-phosphate dehydrogenase [NAD(+)], cytoplasmic (GPD1, P21695); Phosphatidylglycerophosphatase and protein-tyrosine phosphatase 1 (PTPMT1, Q8WUK0); 1-acyl-sn-glycerol-3-phosphate acyltransferase epsilon (AGPAT5, Q9NUQ2)

Metabolites
Anteisoheptadecanoyl-CoA; CDP-DG(i-12:0/a-17:0); CDP-DG(i-21:0/i-15:0); CL(i-12:0/a-17:0/i-21:0/i-15:0); Coenzyme A; Cytidine monophosphate; Cytidine triphosphate; Dihydroxyacetone phosphate; Glycerol 3-phosphate; Hydrogen Ion; Isododecanoyl-CoA; LPA(i-12:0/0:0); NAD; NADH; PA(i-12:0/a-17:0); PG(i-12:0/a-17:0); PGP(i-12:0/a-17:0); Phosphate; Pyrophosphate; Water

Reactions
1. NADH + Dihydroxyacetone phosphate + Hydrogen Ion => NAD + Glycerol 3-phosphate; catalysed by Glycerol-3-phosphate dehydrogenase [NAD(+)], cytoplasmic (GPD1)
2. Isododecanoyl-CoA + Glycerol 3-phosphate => Coenzyme A + LPA(i-12:0/0:0); catalysed by Glycerol-3-phosphate acyltransferase 1, mitochondrial (GPAM)
3. LPA(i-12:0/0:0) + Anteisoheptadecanoyl-CoA => Coenzyme A + PA(i-12:0/a-17:0); catalysed by 1-acyl-sn-glycerol-3-phosphate acyltransferase epsilon (AGPAT5)
4. Cytidine triphosphate + PA(i-12:0/a-17:0) => CDP-DG(i-12:0/a-17:0) + Pyrophosphate; catalysed by Phosphatidate cytidylyltransferase 2 (CDS2); EC 2.7.7.41
5. CDP-DG(i-12:0/a-17:0) + Glycerol 3-phosphate => Cytidine monophosphate + PGP(i-12:0/a-17:0); catalysed by CDP-diacylglycerol--glycerol-3-phosphate 3-phosphatidyltransferase, mitochondrial (PGS1); EC 2.7.8.5
6. Water + PGP(i-12:0/a-17:0) => Phosphate + PG(i-12:0/a-17:0); catalysed by Phosphatidylglycerophosphatase and protein-tyrosine phosphatase 1 (PTPMT1)
7. CDP-DG(i-21:0/i-15:0) + PG(i-12:0/a-17:0) => Cytidine monophosphate + CL(i-12:0/a-17:0/i-21:0/i-15:0); catalysed by Cardiolipin synthase (CRLS1)

Linked pathways
Glycolysis via Dihydroxyacetone phosphate

References
PMID 16678169, PMID 21173190, PMID 22409430, PMID 18238778, PMID 16460752, PMID 24549054, PMID 7772607, PMID 14702039, PMID 17974005